One subsystem of Path2Models BMID000000141727, a genome-scale metabolic model of Escherichia coli O6:H1 (strain CFT073 / ATCC 700928 / UPEC): 32 reactions and 64 genes.
The model assigns no subsystems; reactions are grouped by the KEGG pathway of their KEGG reaction, so a group may be only a fragment of its pathway. Arrows are two-way because the pipeline did not curate directions.

1. 5-phosphoribosylamine:diphosphate phospho-alpha-D-ribosyltransferase (glutamate-amidating), EC 2.4.2.14
   H2O + L-glutamine zwitterion + 5-phosphoribosyl diphosphate <-> diphosphate(3-) + 5-phosphonato-D-ribosylaminium(1-) + L-glutamate  (intracellular)
   Genes: c2856 or MetaCyc_C2856_MONOMER

2. hydrogen-carbonate:L-glutamine amido-ligase (ADP-forming, carbamate-phosphorylating), EC 6.3.5.5
   H2O + 2 ATP + L-glutamine zwitterion + bicarbonate <-> 2 H(+) + carbamoyl phosphate(2-) + 2 ADP + L-glutamate + phosphate  (intracellular)
   Genes: c0040 or c0041 or MetaCyc_C0040_MONOMER or MetaCyc_C0041_MONOMER

3. carbamoyl-phosphate:L-aspartate carbamoyltransferase, EC 2.1.3.2
   H(+) + N-carbamoyl-L-aspartate(2-) + phosphate <-> carbamoyl phosphate(2-) + L-aspartate(1-)  (intracellular)
   Genes: c5344 or c5345 or MetaCyc_C5344_MONOMER or MetaCyc_C5345_MONOMER

4. IMP:L-aspartate ligase (GDP-forming), EC 6.3.4.4
   H(+) + IMP(2-) + L-aspartate(1-) + GTP <-> 2 H(+) + GDP(2-) + N(6)-(1,2-dicarboxylatoethyl)-AMP(4-) + phosphate  (intracellular)
   Genes: c5261 or MetaCyc_C5261_MONOMER

5. N6-(1,2-dicarboxyethyl)AMP AMP-lyase (fumarate-forming), EC 4.3.2.2
   AMP + fumarate(2-) <-> N(6)-(1,2-dicarboxylatoethyl)-AMP(4-)  (intracellular)
   Genes: c1510 or MetaCyc_C1510_MONOMER

6. L-aspartate:ammonia ligase (AMP-forming), EC 6.3.1.1, 6.3.5.4
   H(+) + diphosphate(3-) + AMP + L-asparagine zwitterion <-> NH4(+) + ATP + L-aspartate(1-)  (intracellular)
   Genes: c4672 or c0749 or c2171 or c3543 or MetaCyc_C4672_MONOMER

7. L-aspartate:L-glutamine amido-ligase (AMP-forming), EC 6.3.5.4
   H2O + ATP + L-glutamine zwitterion + L-aspartate(1-) <-> H(+) + diphosphate(3-) + AMP + L-asparagine zwitterion + L-glutamate  (intracellular)
   Genes: c0749 or c2171 or c3543 or c4672 or c3973 or c3974 or MetaCyc_C0749_MONOMER

8. L-Asparagine amidohydrolase, EC 3.5.1.1, 3.5.1.38, 3.5.5.4
   NH4(+) + L-aspartate(1-) <-> L-asparagine zwitterion + H2O  (intracellular)
   Genes: c2171 or c3543 or c0749 or c4672 or MetaCyc_C0913_MONOMER or MetaCyc_C2171_MONOMER or MetaCyc_C3543_MONOMER

9. L-Aspartate:2-oxoglutarate aminotransferase, EC 2.6.1.1
   oxaloacetate + L-glutamate <-> 2-oxoglutarate + L-aspartate(1-)  (intracellular)
   Genes: c1070 or c2831 or MetaCyc_C1070_MONOMER

10. L-Alanine:2-oxoglutarate aminotransferase, EC 2.6.1.2
   pyruvate + L-glutamate <-> 2-oxoglutarate + L-alanine zwitterion  (intracellular)
   Genes: c2831 or c1070

11. L-Glutamate:NADP+ oxidoreductase (transaminating), EC 1.4.1.13
   H(+) + 2-oxoglutarate + L-glutamine zwitterion + NADPH <-> NADP(+) + 2 L-glutamate  (intracellular)
   Genes: c3973 or c3974 or c1070 or c2162 or c0749 or MetaCyc_C3973_MONOMER or MetaCyc_C3974_MONOMER

12. L-glutamate:NAD+ oxidoreductase (transaminating), EC 1.4.1.14
   H(+) + NADH(2-) + 2-oxoglutarate + L-glutamine zwitterion <-> NAD(+) + 2 L-glutamate  (intracellular)
   Genes: c3973 or c3974 or c1070 or c2162 or c0749

13. L-Glutamate:NADP+ oxidoreductase (deaminating), EC 1.4.1.13, 1.4.1.2, 1.4.1.3, 1.4.1.4
   H2O + NADP(+) + L-glutamate <-> H(+) + NH4(+) + 2-oxoglutarate + NADPH  (intracellular)
   Genes: c2162 or c1070 or c3973 or c3974 or MetaCyc_C2162_MONOMER

14. 4-aminobutanoate:2-oxoglutarate aminotransferase, EC 2.6.1.19
   4-oxobutanoate + L-glutamate <-> 4-aminobutanoate + 2-oxoglutarate  (intracellular)
   Genes: c3210 or MetaCyc_C3210_MONOMER

15. L-glutamate 1-carboxy-lyase (4-aminobutanoate-forming), EC 4.1.1.15, 4.1.1.19
   H(+) + L-glutamate <-> CO(2) + 4-aminobutanoate  (intracellular)
   Genes: c1922 or c4328 or MetaCyc_C1922_MONOMER or MetaCyc_C4328_MONOMER

16. 4-aminobutyrate transaminase (pyruvate dependent), EC 2.6.1.-, 2.6.1.96
   4-oxobutanoate + L-alanine zwitterion <-> 4-aminobutanoate + pyruvate  (intracellular)
   Genes: c3210

17. L-Alanine:glyoxylate aminotransferase, EC 2.6.1.44
   pyruvate + glycine <-> L-alanine zwitterion + glyoxylate  (intracellular)
   Genes: c2831

18. L-Alanine:NAD+ oxidoreductase (deaminating), EC 1.4.1.1
   H2O + L-alanine zwitterion + NAD(+) <-> H(+) + NADH(2-) + NH4(+) + pyruvate  (intracellular)
   Genes: c2831

19. Succinate-semialdehyde:NAD+ oxidoreductase, EC 1.2.1.16, 1.2.1.24
   2 H(+) + NADH(2-) + succinate(2-) <-> 4-oxobutanoate + H2O + NAD(+)  (intracellular)
   Genes: c3209 or MetaCyc_C3209_MONOMER

20. (S)-1-pyrroline-5-carboxylate:NAD+ oxidoreductase, EC 1.5.1.-, 1.5.1.12
   2 H2O + (S)-1-pyrroline-5-carboxylate + NAD(+) <-> H(+) + NADH(2-) + L-glutamate  (intracellular)
   Genes: c1151 or MetaCyc_C1151_MONOMER

21. L-Glutamate:ammonia ligase (ADP-forming), EC 6.3.1.2
   H(+) + L-glutamine zwitterion + ADP + phosphate <-> NH4(+) + ATP + L-glutamate  (intracellular)
   Genes: c4819 or c0605 or c1947 or MetaCyc_C4819_MONOMER

22. L-Glutamine amidohydrolase, EC 1.4.1.13, 1.4.7.1, 3.5.1.2, 3.5.1.38, 4.3.3.6, 6.3.5.4, 6.3.5.5
   H2O + L-glutamine zwitterion <-> NH4(+) + L-glutamate  (intracellular)
   Genes: c0605 or c1947 or c4819 or MetaCyc_C1947_MONOMER or MetaCyc_C0605_MONOMER

23. (S)-1-pyrroline-5-carboxylate:NADP+ oxidoreductase, EC 1.5.1.12
   2 H2O + (S)-1-pyrroline-5-carboxylate + NADP(+) <-> H(+) + NADPH + L-glutamate  (intracellular)
   Genes: c1151

24. L-glutamine:D-fructose-6-phosphate isomerase (deaminating), EC 2.6.1.16
   L-glutamine zwitterion + beta-D-fructofuranose 6-phosphate(2-) <-> 2-ammonio-2-deoxy-D-glucopyranose 6-phosphate(1-) + L-glutamate  (intracellular)
   Genes: c4654 or c0753 or c1395 or MetaCyc_C4654_MONOMER

25. L-glutamate:NAD+ oxidoreductase (deaminating), EC 1.4.1.2, 1.4.1.3, 1.4.1.4
   H2O + NAD(+) + L-glutamate <-> H(+) + NADH(2-) + NH4(+) + 2-oxoglutarate  (intracellular)
   Genes: c2162 or c1070 or c3973 or c3974

26. L-Aspartic acid:oxygen oxidoreductase (deaminating), EC 1.4.3.15, 1.4.3.16, 1.4.3.2
   H2O + dioxygen + L-aspartate(1-) <-> NH4(+) + hydrogen peroxide + oxaloacetate  (intracellular)
   Genes: c3098

27. L-Aspartate ammonia-lyase, EC 3.5.1.38, 4.3.1.1
   NH4(+) + fumarate(2-) <-> L-aspartate(1-)  (intracellular)
   Genes: c5222 or MetaCyc_C5222_MONOMER

28. L-Citrulline:L-aspartate ligase (AMP-forming), EC 6.3.4.5
   H(+) + diphosphate(3-) + AMP + (N(omega)-L-arginino)succinate(1-) <-> L-citrulline zwitterion + ATP + L-aspartate(1-)  (intracellular)
   Genes: c3929 or MetaCyc_C3929_MONOMER

29. L-alanine:oxaloacetate aminotransferase, EC 2.6.1.12
   pyruvate + L-aspartate(1-) <-> L-alanine zwitterion + oxaloacetate  (intracellular)
   Genes: c2831

30. Carbon-dioxide:ammonia ligase (ADP-forming,carbamate-phosphorylating), EC 6.3.4.16
   3 H(+) + carbamoyl phosphate(2-) + 2 ADP + phosphate <-> CO(2) + NH4(+) + H2O + 2 ATP  (intracellular)
   Genes: c0444 or c0635 or c3452 or c4764 or c5349

31. Succinate-semialdehyde:NADP+ oxidoreductase, EC 1.2.1.16, 1.2.1.79
   2 H(+) + succinate(2-) + NADPH <-> 4-oxobutanoate + H2O + NADP(+)  (intracellular)
   Genes: c3209 or MetaCyc_C3209_MONOMER

32. 2-(Nomega-L-arginino)succinate arginine-lyase (fumarate-forming), EC 4.3.2.1
   L-argininium(1+) + fumarate(2-) <-> (N(omega)-L-arginino)succinate(1-)  (intracellular)
   Genes: c4919 or MetaCyc_C4919_MONOMER

Genes: c2856, MetaCyc_C2856_MONOMER, c1510, MetaCyc_C1510_MONOMER, c5261, MetaCyc_C5261_MONOMER, c0040, c0041, MetaCyc_C0040_MONOMER, MetaCyc_C0041_MONOMER, c5344, c5345, MetaCyc_C5344_MONOMER, MetaCyc_C5345_MONOMER, c4672, c0749, c2171, c3543, MetaCyc_C4672_MONOMER, c3973, c3974, MetaCyc_C0749_MONOMER, MetaCyc_C0913_MONOMER, MetaCyc_C2171_MONOMER, MetaCyc_C3543_MONOMER, c3098, c1070, c2831, MetaCyc_C1070_MONOMER, c3929, MetaCyc_C3929_MONOMER, c5222, MetaCyc_C5222_MONOMER, c4919, MetaCyc_C4919_MONOMER, c3209, MetaCyc_C3209_MONOMER, c2162, MetaCyc_C3973_MONOMER, MetaCyc_C3974_MONOMER, MetaCyc_C2162_MONOMER, c3210, MetaCyc_C3210_MONOMER, c1922, c4328, MetaCyc_C1922_MONOMER, MetaCyc_C4328_MONOMER, c4819, c0605, c1947, MetaCyc_C4819_MONOMER, MetaCyc_C1947_MONOMER, MetaCyc_C0605_MONOMER, c1151, MetaCyc_C1151_MONOMER, c4654, c0753, c1395, MetaCyc_C4654_MONOMER, c0444, c0635, c3452, c4764, c5349

Subsystem: Alanine, aspartate and glutamate metabolism